One subsystem of Path2Models BMID000000140646, a genome-scale metabolic model of Erwinia amylovora (strain ATCC 49946 / CCPPB 0273 / Ea273 / 27-3): 9 reactions and 10 genes.
The model assigns no subsystems; reactions are grouped by the KEGG pathway of their KEGG reaction, so a group may be only a fragment of its pathway. Arrows are two-way because the pipeline did not curate directions.

reaction | equation | compartment | EC | gene rule | PMID
(S)-3-Hydroxybutanoyl-CoA hydro-lyase | H2O + crotonoyl-CoA(4-) <-> (S)-3-hydroxybutanoyl-CoA(4-) | intracellular | 4.2.1.-, 4.2.1.116, 4.2.1.17, 4.2.1.55 | EAM_0213 or EAM_2346 or MetaCyc_GJAV_795_MONOMER | -
4-Nitrophenyl phosphate phosphohydrolase | H2O + 4-nitrophenyl phosphate <-> H(+) + 4-nitrophenolate + phosphate | intracellular | 3.1.3.1, 3.1.3.2, 3.1.3.41 | EAM_2052 | -
Benzoyl phosphate phosphohydrolase | H2O + Benzoyl phosphate <-> 2 H(+) + benzoate + phosphate | intracellular | 3.6.1.7 | EAM_1388 | -
benzoate:CoA ligase (AMP-forming) | diphosphate(3-) + AMP + benzoyl-CoA <-> CoA + benzoate + ATP | intracellular | 6.2.1.25 | MetaCyc_GJAV_2020_MONOMER | -
Gallate:oxygen 4,5-oxidoreductase (decyclizing) | 2 H(+) + (1E)-4-oxobut-1-ene-1,2,4-tricarboxylate <-> dioxygen + gallate | intracellular | 1.13.11.57, 1.13.11.8 | EAM_1902 | -
vanillate:oxygen oxidoreductase (demethylating) | H2O + 3,4-dihydroxybenzoate + formaldehyde + NAD(+) <-> H(+) + NADH(2-) + dioxygen + vanillate | intracellular | 1.14.13.82 | EAM_3339 or EAM_3340 | -
R07668 | H(+) + cob(I)alamin + vanillate <-> 3,4-dihydroxybenzoate + Methylcobalamin | intracellular | 2.1.1.- | EAM_3339 or EAM_3340 | -
RXN-2.c | 3,4-dihydroxybenzoate + 5-methyltetrahydrofolate(2-) <-> (6S)-5,6,7,8-tetrahydrofolate + vanillate | intracellular | 2.1.1.- | EAM_3339 or EAM_3340 | -
mandelate racemase | (S)-mandelate <-> (R)-mandelate | intracellular | 5.1.2.2 | MetaCyc_GJAV_1895_MONOMER | -

Subsystem: Aminobenzoate degradation